Pathway: 2-Oxocarboxylic acid metabolism - Kwoniella pini
KEGG pathway kpin01210
Organism: Kwoniella pini (Eukaryotes > Fungi > Basidiomycetes > Tremellomycetes)
Genes are placed on KEGG's reference pathway by orthology. The organism may not use every step.
Class: Pathway map

Valine/isoleucine biosynthesis, pyruvate => valine / 2-oxobutanoate => isoleucine (module M00019, complete in this genome):
(1) Pyruvate => (S)-2-Acetolactate. (S)-2-Acetolactate + CO2 <=> 2 Pyruvate (R00226, EC 2.2.1.6). Catalysed by acetolactate synthase I/II/III large subunit: I206_104222 (30172569); acetolactate synthase I/III small subunit: I206_104864 (30170773).
(2) (S)-2-Acetolactate <=> 3-Hydroxy-3-methyl-2-oxobutanoic acid (R05071, EC 1.1.1.86). Catalysed by ketol-acid reductoisomerase: I206_107076 (30173749).
(3) 3-Hydroxy-3-methyl-2-oxobutanoic acid => (R)-2,3-Dihydroxy-3-methylbutanoate. (R)-2,3-Dihydroxy-3-methylbutanoate + NADP+ <=> 3-Hydroxy-3-methyl-2-oxobutanoic acid + NADPH + H+ (R04440, EC 1.1.1.86). Catalysed by ketol-acid reductoisomerase: I206_107076.
- Alternative to steps 2-3: (S)-2-Acetolactate => (R)-2,3-Dihydroxy-3-methylbutanoate. (R)-2,3-Dihydroxy-3-methylbutanoate + NADP+ <=> (S)-2-Acetolactate + NADPH + H+ (R04439, EC 1.1.1.86). Catalysed by ketol-acid reductoisomerase: I206_107076.
(4) (R)-2,3-Dihydroxy-3-methylbutanoate => 3-Methyl-2-oxobutanoic acid. (R)-2,3-Dihydroxy-3-methylbutanoate <=> 3-Methyl-2-oxobutanoic acid + H2O (R04441, EC 4.2.1.9). Catalysed by dihydroxy-acid dehydratase: I206_102854 (30171575).
(5) 3-Methyl-2-oxobutanoic acid <=> L-Valine. L-Valine + 2-Oxoglutarate <=> 3-Methyl-2-oxobutanoic acid + L-Glutamate (R01214, EC 2.6.1.42). Catalysed by branched-chain amino acid aminotransferase: I206_101320 (30168373), I206_105030 (30170939), I206_106267 (30173462).
(6) New starting compound: 2-Oxobutanoate => (S)-2-Aceto-2-hydroxybutanoate. Pyruvate + 2-Oxobutanoate <=> (S)-2-Aceto-2-hydroxybutanoate + CO2 (R08648, EC 2.2.1.6). Catalysed by acetolactate synthase I/II/III large subunit: I206_104222; acetolactate synthase I/III small subunit: I206_104864.
(7) (S)-2-Aceto-2-hydroxybutanoate <=> (R)-3-Hydroxy-3-methyl-2-oxopentanoate (R05069, EC 1.1.1.86). Catalysed by ketol-acid reductoisomerase: I206_107076.
(8) (R)-3-Hydroxy-3-methyl-2-oxopentanoate => (R)-2,3-Dihydroxy-3-methylpentanoate. (R)-2,3-Dihydroxy-3-methylpentanoate + NADP+ <=> (R)-3-Hydroxy-3-methyl-2-oxopentanoate + NADPH + H+ (R05068, EC 1.1.1.86). Catalysed by ketol-acid reductoisomerase: I206_107076.
(9) (R)-2,3-Dihydroxy-3-methylpentanoate => (S)-3-Methyl-2-oxopentanoic acid. (R)-2,3-Dihydroxy-3-methylpentanoate <=> (S)-3-Methyl-2-oxopentanoic acid + H2O (R05070, EC 4.2.1.9). Catalysed by dihydroxy-acid dehydratase: I206_102854.
(10) (S)-3-Methyl-2-oxopentanoic acid <=> L-Isoleucine. L-Isoleucine + 2-Oxoglutarate <=> (S)-3-Methyl-2-oxopentanoic acid + L-Glutamate (R02199, EC 2.6.1.42). Catalysed by branched-chain amino acid aminotransferase: I206_101320, I206_105030, I206_106267.

Citrate cycle, first carbon oxidation, oxaloacetate => 2-oxoglutarate (module M00010, complete in this genome):
(1) Oxaloacetate + Acetyl-CoA => Citrate. Citrate + CoA <=> Acetyl-CoA + H2O + Oxaloacetate (R00351, EC 2.3.3.1). Catalysed by citrate synthase: I206_104350 (30172441).
(2) Citrate => Isocitrate. Citrate <=> cis-Aconitate + H2O (R01325, EC 4.2.1.3). Catalysed by aconitate hydratase: I206_104768 (30170675). Then: Isocitrate <=> cis-Aconitate + H2O (R01900, EC 4.2.1.3). Catalysed by aconitate hydratase: I206_104768. Alternatively: Citrate <=> Isocitrate (R01324, EC 4.2.1.3). Catalysed by aconitate hydratase: I206_104768.
(3) Isocitrate => 2-Oxoglutarate. Isocitrate + NADP+ <=> Oxalosuccinate + NADPH + H+ (R01899, EC 1.1.1.42). Catalysed by isocitrate dehydrogenase: I206_103249 (30170114). Then: Oxalosuccinate <=> 2-Oxoglutarate + CO2 (R00268, EC 1.1.1.42). Catalysed by isocitrate dehydrogenase: I206_103249. Alternatively: Isocitrate + NADP+ <=> 2-Oxoglutarate + CO2 + NADPH + H+ (R00267, EC 1.1.1.42). Catalysed by isocitrate dehydrogenase: I206_103249. Alternatively: Isocitrate + NAD+ <=> 2-Oxoglutarate + CO2 + NADH + H+ (R00709, EC 1.1.1.41). Catalysed by isocitrate dehydrogenase (NAD+): I206_101201 (30168491), I206_102059 (30175217).

Lysine biosynthesis, 2-oxoglutarate => 2-oxoadipate (module M00433, complete in this genome):
(1) 2-Oxoglutarate + Acetyl-CoA => (R)-2-Hydroxybutane-1,2,4-tricarboxylate. Acetyl-CoA + H2O + 2-Oxoglutarate <=> (R)-2-Hydroxybutane-1,2,4-tricarboxylate + CoA (R00271, EC 2.3.3.14). Catalysed by homocitrate synthase: I206_101644 (30174755).
(2) (R)-2-Hydroxybutane-1,2,4-tricarboxylate => (Z)-But-1-ene-1,2,4-tricarboxylate. (R)-2-Hydroxybutane-1,2,4-tricarboxylate <=> (Z)-But-1-ene-1,2,4-tricarboxylate + H2O (R03444, EC 4.2.1.-). Catalysed by homoaconitase: I206_106753 (30175728).
(3) (Z)-But-1-ene-1,2,4-tricarboxylate => Homoisocitrate. Homoisocitrate <=> (Z)-But-1-ene-1,2,4-tricarboxylate + H2O (R04371, EC 4.2.1.36). Catalysed by homoaconitate hydratase: I206_100765 (30168931).
(4) Homoisocitrate => 2-Oxoadipate. Homoisocitrate + NAD+ <=> 2-Oxoadipate + CO2 + NADH + H+ (R01934, EC 1.1.1.87). Catalysed by homoisocitrate dehydrogenase: I206_104809 (30170717).

Leucine biosynthesis, 2-oxoisovalerate => 2-oxoisocaproate (module M00432, complete in this genome):
(1) 3-Methyl-2-oxobutanoic acid + Acetyl-CoA => alpha-Isopropylmalate. alpha-Isopropylmalate + CoA <=> Acetyl-CoA + 3-Methyl-2-oxobutanoic acid + H2O (R01213, EC 2.3.3.13). Catalysed by 2-isopropylmalate synthase: I206_102855 (30171576).
(2) alpha-Isopropylmalate => (2R,3S)-3-Isopropylmalate. alpha-Isopropylmalate <=> 2-Isopropylmaleate + H2O (R03968, EC 4.2.1.33). Catalysed by 3-isopropylmalate dehydratase: I206_104195 (30172599). Then: (2R,3S)-3-Isopropylmalate <=> 2-Isopropylmaleate + H2O (R04001, EC 4.2.1.33). Catalysed by 3-isopropylmalate dehydratase: I206_104195.
(3) (2R,3S)-3-Isopropylmalate => 4-Methyl-2-oxopentanoate. (2R,3S)-3-Isopropylmalate + NAD+ <=> (2S)-2-Isopropyl-3-oxosuccinate + NADH + H+ (R04426, EC 1.1.1.85). Catalysed by 3-isopropylmalate dehydrogenase: I206_101161 (30168534). Then: 4-Methyl-2-oxopentanoate + CO2 <=> (2S)-2-Isopropyl-3-oxosuccinate (R01652). Non-enzymatic.

Ornithine biosynthesis, glutamate => ornithine (module M00028, partly present):
(1) L-Glutamate => N-Acetyl-L-glutamate. Acetyl-CoA + L-Glutamate <=> CoA + N-Acetyl-L-glutamate (R00259, EC 2.3.1.1). Catalysed by amino-acid N-acetyltransferase: I206_100371 (30169323); glutamate N-acetyltransferase / amino-acid N-acetyltransferase: I206_104672 (30170579).
(2) N-Acetyl-L-glutamate => N-Acetyl-L-glutamate 5-phosphate. ATP + N-Acetyl-L-glutamate <=> ADP + N-Acetyl-L-glutamate 5-phosphate (R02649, EC 2.7.2.8). Catalysed by N-acetyl-gamma-glutamyl-phosphate reductase / acetylglutamate kinase: I206_107069 (30173756).
(3) N-Acetyl-L-glutamate 5-phosphate => N-Acetyl-L-glutamate 5-semialdehyde. N-Acetyl-L-glutamate 5-semialdehyde + Orthophosphate + NADP+ <=> N-Acetyl-L-glutamate 5-phosphate + NADPH + H+ (R03443, EC 1.2.1.38). Catalysed by N-acetyl-gamma-glutamyl-phosphate reductase / acetylglutamate kinase: I206_107069.
(4) N-Acetyl-L-glutamate 5-semialdehyde => N-Acetylornithine. Reaction R02283. No gene is listed for this step.
(5) N-Acetylornithine => L-Ornithine. N-Acetylornithine + L-Glutamate <=> L-Ornithine + N-Acetyl-L-glutamate (R02282, EC 2.3.1.35). Catalysed by glutamate N-acetyltransferase / amino-acid N-acetyltransferase: I206_104672.

Further reactions:
- D-erythro-3-Methylmalate => 2-Oxobutanoate. 2-Oxobutanoate + CO2 + NADH + H+ <=> D-erythro-3-Methylmalate + NAD+ (R00994, EC 1.1.1.85). Catalysed by 3-isopropylmalate dehydrogenase: I206_101161.
- L-Aspartate => 4-Phospho-L-aspartate. ATP + L-Aspartate <=> ADP + 4-Phospho-L-aspartate (R00480, EC 2.7.2.4). Catalysed by aspartate kinase: I206_106050 (30173242).
- 4-Phospho-L-aspartate => L-Aspartate 4-semialdehyde. L-Aspartate 4-semialdehyde + Orthophosphate + NADP+ <=> 4-Phospho-L-aspartate + NADPH + H+ (R02291, EC 1.2.1.11). Catalysed by aspartate-semialdehyde dehydrogenase: I206_104240 (30172551).
- 2-Oxoglutarate <=> L-Glutamate. L-Alanine + 2-Oxoglutarate <=> Pyruvate + L-Glutamate (R00258, EC 2.6.1.2). Catalysed by alanine transaminase: I206_105247 (30172213).
- Links 2-Oxoglutarate + L-Phenylalanine and L-Glutamate + Phenylpyruvate. L-Phenylalanine + 2-Oxoglutarate <=> Phenylpyruvate + L-Glutamate (R00694, EC 2.6.1.1, 2.6.1.5, 2.6.1.57). Catalysed by aromatic amino acid aminotransferase I / 2-aminoadipate transaminase: I206_103345 (30170018), I206_106271 (30173466), I206_106388 (30175561); aspartate aminotransferase, cytoplasmic: I206_106307 (30175478); aspartate aminotransferase, mitochondrial: I206_106733 (30175748), I206_106720 (30175760).
- Links 2-Oxoglutarate + L-Tyrosine and L-Glutamate + 3-(4-Hydroxyphenyl)pyruvate. L-Tyrosine + 2-Oxoglutarate <=> 3-(4-Hydroxyphenyl)pyruvate + L-Glutamate (R00734, EC 2.6.1.1, 2.6.1.5, 2.6.1.57). Catalysed by aromatic amino acid aminotransferase I / 2-aminoadipate transaminase: I206_103345, I206_106271, I206_106388; aspartate aminotransferase, cytoplasmic: I206_106307; aspartate aminotransferase, mitochondrial: I206_106733, I206_106720.
- 2-Oxoglutarate => Succinyl-CoA. 2-Oxoglutarate + CoA + NAD+ <=> Succinyl-CoA + CO2 + NADH + H+ (R08549, EC 1.2.1.105). Catalysed by 2-oxoglutarate dehydrogenase E1 component: I206_103504 (30169861); dihydrolipoyl dehydrogenase: I206_101606 (30174793); 2-oxoglutarate dehydrogenase E2 component (dihydrolipoamide succinyltransferase): I206_103592 (30169774).
- Homoisocitrate => Oxaloglutarate. Homoisocitrate + NAD+ <=> Oxaloglutarate + NADH + H+ (R04862, EC 1.1.1.87). Catalysed by homoisocitrate dehydrogenase: I206_104809.
- Oxaloglutarate => 2-Oxoadipate. Oxaloglutarate <=> 2-Oxoadipate + CO2 (R01936, EC 1.1.1.87). Catalysed by homoisocitrate dehydrogenase: I206_104809.
- 2-Oxoadipate => Glutaryl-CoA. 2-Oxoadipate + CoA + NAD+ <=> Glutaryl-CoA + CO2 + NADH + H+ (R01933, EC 1.2.1.-). Catalysed by dihydrolipoyl dehydrogenase: I206_101606; 2-oxoglutarate dehydrogenase E2 component (dihydrolipoamide succinyltransferase): I206_103592; 2-oxoadipate dehydrogenase E1 component: I206_102741 (30171465).
- 2-Oxoadipate <=> L-2-Aminoadipate. L-2-Aminoadipate + 2-Oxoglutarate <=> 2-Oxoadipate + L-Glutamate (R01939, EC 2.6.1.39). Catalysed by aromatic amino acid aminotransferase I / 2-aminoadipate transaminase: I206_103345, I206_106271, I206_106388.
- Pyruvate => Acetyl-CoA. Pyruvate + CoA + NAD+ <=> Acetyl-CoA + CO2 + NADH + H+ (R00209, EC 1.2.1.104). Catalysed by pyruvate dehydrogenase E1 component subunit alpha: I206_101349 (30175052); pyruvate dehydrogenase E1 component subunit beta: I206_107822 (30174524); dihydrolipoyl dehydrogenase: I206_101606; pyruvate dehydrogenase E2 component (dihydrolipoyllysine-residue acetyltransferase): I206_104473 (30170372).
- 3-Methyl-2-oxobutanoic acid => 2-Methylpropanoyl-CoA. 3-Methyl-2-oxobutanoic acid + CoA + NAD+ <=> 2-Methylpropanoyl-CoA + CO2 + NADH + H+ (R01210, EC 1.2.1.25). Catalysed by 2-oxoisovalerate dehydrogenase E1 component subunit alpha: I206_107765 (30174466); 2-oxoisovalerate dehydrogenase E1 component subunit beta: I206_104097 (30172696); dihydrolipoyl dehydrogenase: I206_101606; 2-oxoisovalerate dehydrogenase E2 component (dihydrolipoyl transacylase): I206_101228 (30168464).
- 2-Oxobutanoate <=> (S)-2-Aminobutanoate. (S)-2-Aminobutanoate + 2-Oxoglutarate <=> 2-Oxobutanoate + L-Glutamate (R10991, EC 2.6.1.42). Catalysed by branched-chain amino acid aminotransferase: I206_101320, I206_105030, I206_106267.
- (S)-3-Methyl-2-oxopentanoic acid => (S)-2-Methylbutanoyl-CoA. (S)-3-Methyl-2-oxopentanoic acid + CoA + NAD+ <=> (S)-2-Methylbutanoyl-CoA + CO2 + NADH + H+ (R03171, EC 1.2.1.25). Catalysed by 2-oxoisovalerate dehydrogenase E1 component subunit alpha: I206_107765; 2-oxoisovalerate dehydrogenase E1 component subunit beta: I206_104097; dihydrolipoyl dehydrogenase: I206_101606; 2-oxoisovalerate dehydrogenase E2 component (dihydrolipoyl transacylase): I206_101228.
- Oxaloacetate <=> L-Aspartate. L-Aspartate + 2-Oxoglutarate <=> Oxaloacetate + L-Glutamate (R00355, EC 2.6.1.1). Catalysed by aspartate aminotransferase, cytoplasmic: I206_106307; aspartate aminotransferase, mitochondrial: I206_106733, I206_106720.
- alpha-Isopropylmalate => (2R,3S)-3-Isopropylmalate. (2R,3S)-3-Isopropylmalate <=> alpha-Isopropylmalate (R10170, EC 4.2.1.33). Catalysed by 3-isopropylmalate dehydratase: I206_104195.
- (2R,3S)-3-Isopropylmalate => 4-Methyl-2-oxopentanoate. (2R,3S)-3-Isopropylmalate + NAD+ <=> 4-Methyl-2-oxopentanoate + CO2 + NADH + H+ (R10052, EC 1.1.1.85). Catalysed by 3-isopropylmalate dehydrogenase: I206_101161.
- 4-Methyl-2-oxopentanoate <=> L-Leucine. L-Leucine + 2-Oxoglutarate <=> 4-Methyl-2-oxopentanoate + L-Glutamate (R01090, EC 2.6.1.42). Catalysed by branched-chain amino acid aminotransferase: I206_101320, I206_105030, I206_106267.
- 4-Methyl-2-oxopentanoate => 3-Methylbutanoyl-CoA. 4-Methyl-2-oxopentanoate + CoA + NAD+ <=> 3-Methylbutanoyl-CoA + CO2 + NADH + H+ (R01651, EC 1.2.1.25). Catalysed by 2-oxoisovalerate dehydrogenase E1 component subunit alpha: I206_107765; 2-oxoisovalerate dehydrogenase E1 component subunit beta: I206_104097; dihydrolipoyl dehydrogenase: I206_101606; 2-oxoisovalerate dehydrogenase E2 component (dihydrolipoyl transacylase): I206_101228.
- L-Alanine <=> Pyruvate. L-Alanine + Glyoxylate <=> Pyruvate + Glycine (R00369, EC 2.6.1.44). Catalysed by alanine-glyoxylate transaminase / serine-glyoxylate transaminase / serine-pyruvate transaminase: I206_103861 (30176183).
- Links 2-Oxo-5-methylthiopentanoic acid and Homomethionine. 2-Oxo-5-methylthiopentanoic acid + L-Amino acid <=> Homomethionine + 2-Oxo acid (R08622, EC 2.6.1.-). Catalysed by branched-chain amino acid aminotransferase: I206_101320, I206_105030, I206_106267.
- Links 2-Oxo-6-methylthiohexanoic acid and Dihomomethionine. 2-Oxo-6-methylthiohexanoic acid + L-Amino acid <=> Dihomomethionine + 2-Oxo acid (R08626, EC 2.6.1.-). Catalysed by branched-chain amino acid aminotransferase: I206_101320, I206_105030, I206_106267.

Modules complete in this genome:
- Valine/isoleucine biosynthesis, pyruvate => valine / 2-oxobutanoate => isoleucine (M00019)
- Citrate cycle, first carbon oxidation, oxaloacetate => 2-oxoglutarate (M00010)
- Citrate cycle, second carbon oxidation, 2-oxoglutarate => oxaloacetate (M00011)
- Lysine biosynthesis, 2-oxoglutarate => 2-oxoadipate (M00433)
- Leucine biosynthesis, 2-oxoisovalerate => 2-oxoisocaproate (M00432)
- Pyruvate oxidation, pyruvate => acetyl-CoA (M00307)
